cob(II)yrinate a,c-diamide biosynthesis I (early cobalt insertion) in Phocaeicola vulgatus ATCC 8482
Subsystem of Generated by homology with MetaCyc database (JunGeng/Microbiota-D3), a genome-scale metabolic model of Phocaeicola vulgatus ATCC 8482. It holds 5 reactions and 4 genes.

1. cobalt-precorrin 3 synthase (RXN-14315)
   cobalt-factor III + A(H2) → an oxidized electron carrier + cobalt-precorrin-3  (system)
   Genes: cobJ

2. cobalt-precorrin-3 (C17)-methyltransferase;cobalt-precorrin 3 methyltransferase (RXN-8761)
   cobalt-precorrin-3 + S-Adenosyl-L-methionine → S-adenosyl-L-homocysteine + cobalt-precorrin-4  (system)
   Genes: cobJ

3. cobalt precorrin-4 (C11)-methyltransferase (RXN-8762), EC 2.1.1.271
   cobalt-precorrin-4 + S-Adenosyl-L-methionine → S-adenosyl-L-homocysteine + cobalt-precorrin-5A + H+  (system)
   Genes: cobM
   Evidence: PMID 9665173

4. cobyrinate a,c-diamide synthase;cobyrinate A,C-diamide synthase (RXN-8769), EC 6.3.5.11
   2 ATP + cobyrinate + 2 L-glutamine + 2 H2O → 2 ADP + cob(II)yrinate a,c-diamide + 2 L-glutamate + 2 H+ + 2 phosphate  (system)
   Genes: BVU_RS15695

5. cobalt-precorrin-5B (C1)-methyltransferase (RXN-8764), EC 2.1.1.195
   cobalt-precorrin-5B + S-Adenosyl-L-methionine → S-adenosyl-L-homocysteine + cobalt-precorrin-6A  (system)
   Genes: cbiD

Genes: cobJ, BVU_RS15695, cbiD, cobM